Glycerolipid metabolism in Homo sapiens
Subsystem of blankName (saracardoso/Metabolic_Models), a genome-scale metabolic model of Homo sapiens. It holds 74 reactions and 66 genes.

reaction | equation | compartment | EC | gene rule | PMID
MAR00453 | glyceraldehyde + H+ + NADPH → glycerol + NADP+ | cytosol | 1.1.1.1, 1.1.1.2, 1.1.1.21, 1.1.1.72 | AKR1B1 or AKR1A1 or ADH6 or ADH1A or ADH7 or ADH1B or ADH5 or AKR1B10 or ADH4 or ADH1C | 11716357, 6753936, 6815419, 8916913, 9693960 Closed in the default model.
MAR00456 | glyceraldehyde + H2O + NAD+ → glycerate + 2 H+ + NADH | cytosol | 1.2.1.3 | ALDH3A2 or ALDH2 or ALDH1B1 or ALDH9A1 or ALDH7A1 | 12705826, 170276, 6189823, 6285247, 8155713
MAR00458 | glycerol + NADP+ → glyceraldehyde + H+ + NADPH | mitochondria | 1.1.1.1, 1.1.1.2, 1.1.1.21, 1.1.1.72 | AKR1B1 or AKR1A1 or ADH6 or ADH1A or ADH7 or ADH1B or ADH5 or AKR1B10 or ADH4 or ADH1C | 11716357, 6753936, 6815419, 8916913, 9693960
MAR00459 | glyceraldehyde + H2O + NAD+ → glycerate + 2 H+ + NADH | mitochondria | 1.2.1.3 | ALDH3A2 or ALDH2 or ALDH1B1 or ALDH9A1 or ALDH7A1 | 12705826, 170276, 6189823, 6285247, 8155713
MAR00486 | lauroyl-CoA + sn-glycerol-3-phosphate → 1-acylglycerol-3P-laur + CoA | cytosol | 2.3.1.15 | GPAM or GPAT3 or GPAT4 or GPAT2 | 12573444, 17170135, 17389595
MAR00487 | sn-glycerol-3-phosphate + tridecanoyl-CoA → 1-acylglycerol-3P-tridec + CoA | cytosol | 2.3.1.15 | GPAM or GPAT3 or GPAT4 or GPAT2 | 12573444, 17170135, 17389595
MAR00488 | myristoyl-CoA + sn-glycerol-3-phosphate → 1-acylglycerol-3P-myrist + CoA | cytosol | 2.3.1.15 | GPAM or GPAT3 or GPAT4 or GPAT2 | 12573444, 17170135, 17389595
MAR00489 | (9E)-tetradecenoyl-CoA + sn-glycerol-3-phosphate → 1-acylglycerol-3P-9-tetrade + CoA | cytosol | 2.3.1.15 | GPAM or GPAT3 or GPAT4 or GPAT2 | 12573444, 17170135, 17389595
MAR00490 | (7Z)-tetradecenoyl-CoA + sn-glycerol-3-phosphate → 1-acylglycerol-3P-7-tetrade + CoA | cytosol | 2.3.1.15 | GPAM or GPAT3 or GPAT4 or GPAT2 | 12573444, 17170135, 17389595
MAR00491 | 5-tetradecenoyl-CoA + sn-glycerol-3-phosphate → 1-acylglycerol-3P-5-tetrade + CoA | cytosol | 2.3.1.15 | GPAM or GPAT3 or GPAT4 or GPAT2 | 12573444, 17170135, 17389595
MAR00492 | pentadecanoyl-CoA + sn-glycerol-3-phosphate → 1-acylglycerol-3P-pentade + CoA | cytosol | 2.3.1.15 | GPAM or GPAT3 or GPAT4 or GPAT2 | 12573444, 17170135, 17389595
MAR00493 | palmitoyl-CoA + sn-glycerol-3-phosphate → 1-acylglycerol-3P-palm + CoA | cytosol | 2.3.1.15 | GPAM or GPAT3 or GPAT4 or GPAT2 | 12573444, 17170135, 17389595
MAR00494 | palmitoleoyl-CoA + sn-glycerol-3-phosphate → 1-acylglycerol-3P-palmn + CoA | cytosol | 2.3.1.15 | GPAM or GPAT3 or GPAT4 or GPAT2 | 12573444, 17170135, 17389595
MAR00495 | 7-hexadecenoyl-CoA + sn-glycerol-3-phosphate → 1-acylglycerol-3P-7-hexade + CoA | cytosol | 2.3.1.15 | GPAM or GPAT3 or GPAT4 or GPAT2 | 12573444, 17170135, 17389595
MAR00496 | heptadecanoyl-CoA + sn-glycerol-3-phosphate → 1-acylglycerol-3P-heptade + CoA | cytosol | 2.3.1.15 | GPAM or GPAT3 or GPAT4 or GPAT2 | 12573444, 17170135, 17389595
MAR00497 | (10Z)-heptadecenoyl-CoA + sn-glycerol-3-phosphate → 1-acylglycerol-3P-10-heptade + CoA | cytosol | 2.3.1.15 | GPAM or GPAT3 or GPAT4 or GPAT2 | 12573444, 17170135, 17389595
MAR00498 | 9-heptadecenoyl-CoA + sn-glycerol-3-phosphate → 1-acylglycerol-3P-9-heptade + CoA | cytosol | 2.3.1.15 | GPAM or GPAT3 or GPAT4 or GPAT2 | 12573444, 17170135, 17389595
MAR00499 | sn-glycerol-3-phosphate + stearoyl-CoA → 1-acylglycerol-3P-stea + CoA | cytosol | 2.3.1.15 | GPAM or GPAT3 or GPAT4 or GPAT2 | 12573444, 17170135, 17389595
MAR00500 | (13Z)-octadecenoyl-CoA + sn-glycerol-3-phosphate → 1-acylglycerol-3P-13-octade + CoA | cytosol | 2.3.1.15 | GPAM or GPAT3 or GPAT4 or GPAT2 | 12573444, 17170135, 17389595
MAR00501 | cis-vaccenoyl-CoA + sn-glycerol-3-phosphate → 1-acylglycerol-3P-cis-vac + CoA | cytosol | 2.3.1.15 | GPAM or GPAT3 or GPAT4 or GPAT2 | 12573444, 17170135, 17389595
MAR00502 | oleoyl-CoA + sn-glycerol-3-phosphate → 1-acylglycerol-3P-ol + CoA | cytosol | 2.3.1.15 | GPAM or GPAT3 or GPAT4 or GPAT2 | 12573444, 17170135, 17389595
MAR00503 | (9E)-octadecenoyl-CoA + sn-glycerol-3-phosphate → 1-acylglycerol-3P-9-octade + CoA | cytosol | 2.3.1.15 | GPAM or GPAT3 or GPAT4 or GPAT2 | 12573444, 17170135, 17389595
MAR00504 | (7Z)-octadecenoyl-CoA + sn-glycerol-3-phosphate → 1-acylglycerol-3P-7-octade + CoA | cytosol | 2.3.1.15 | GPAM or GPAT3 or GPAT4 or GPAT2 | 12573444, 17170135, 17389595
MAR00505 | (6Z,9Z)-octadecadienoyl-CoA + sn-glycerol-3-phosphate → 1-acylglycerol-3P-6,9-octa + CoA | cytosol | 2.3.1.15 | GPAM or GPAT3 or GPAT4 or GPAT2 | 12573444, 17170135, 17389595
MAR00506 | nonadecanoyl-CoA + sn-glycerol-3-phosphate → 1-acylglycerol-3P-nanode + CoA | cytosol | 2.3.1.15 | GPAM or GPAT3 or GPAT4 or GPAT2 | -
MAR00507 | eicosanoyl-CoA + sn-glycerol-3-phosphate → 1-acylglycerol-3P-eico + CoA | cytosol | 2.3.1.15 | GPAM or GPAT3 or GPAT4 or GPAT2 | 12573444, 17170135, 17389595
MAR00508 | (13Z)-eicosenoyl-CoA + sn-glycerol-3-phosphate → 1-acylglycerol-3P-13-eicose + CoA | cytosol | 2.3.1.15 | GPAM or GPAT3 or GPAT4 or GPAT2 | 12573444, 17170135, 17389595
MAR00509 | (11Z)-eicosenoyl-CoA + sn-glycerol-3-phosphate → 1-acylglycerol-3P-11-eico + CoA | cytosol | 2.3.1.15 | GPAM or GPAT3 or GPAT4 or GPAT2 | 12573444, 17170135, 17389595
MAR00510 | 9-eicosenoyl-CoA + sn-glycerol-3-phosphate → 1-acylglycerol-3P-9-eicose + CoA | cytosol | 2.3.1.15 | GPAM or GPAT3 or GPAT4 or GPAT2 | 12573444, 17170135, 17389595
MAR00511 | (8Z,11Z)-eicosadienoyl-CoA + sn-glycerol-3-phosphate → 1-acylglycerol-3P-8,11-eico + CoA | cytosol | 2.3.1.15 | GPAM or GPAT3 or GPAT4 or GPAT2 | 12573444, 17170135, 17389595
MAR00512 | (5Z,8Z,11Z)-eicosatrienoyl-CoA + sn-glycerol-3-phosphate → 1-acylglycerol-3P-5,8,11-eico + CoA | cytosol | 2.3.1.15 | GPAM or GPAT3 or GPAT4 or GPAT2 | 12573444, 17170135, 17389595
MAR00513 | heneicosanoyl-CoA + sn-glycerol-3-phosphate → 1-acylglycerol-3P-heneico + CoA | cytosol | 2.3.1.15 | GPAM or GPAT3 or GPAT4 or GPAT2 | -
MAR00514 | docosanoyl-CoA + sn-glycerol-3-phosphate → 1-acylglycerol-3P-docosa + CoA | cytosol | 2.3.1.15 | GPAM or GPAT3 or GPAT4 or GPAT2 | 12573444, 17170135, 17389595
MAR00515 | (13Z)-docosenoyl-CoA + sn-glycerol-3-phosphate → 1-acylglycerol-3P-13-docose + CoA | cytosol | 2.3.1.15 | GPAM or GPAT3 or GPAT4 or GPAT2 | 12573444, 17170135, 17389595
MAR00516 | (11Z)-docosenoyl-CoA + sn-glycerol-3-phosphate → 1-acylglycerol-3P-11-docose + CoA | cytosol | 2.3.1.15 | GPAM or GPAT3 or GPAT4 or GPAT2 | 12573444, 17170135, 17389595
MAR00517 | sn-glycerol-3-phosphate + tricosanoyl-CoA → 1-acylglycerol-3P-trico + CoA | cytosol | 2.3.1.15 | GPAM or GPAT3 or GPAT4 or GPAT2 | 12573444, 17170135, 17389595
MAR00518 | sn-glycerol-3-phosphate + tetracosanoyl-CoA → 1-acylglycerol-3P-tetraco + CoA | cytosol | 2.3.1.15 | GPAM or GPAT3 or GPAT4 or GPAT2 | 12573444, 17170135, 17389595
MAR00519 | (15Z)-tetracosenoyl-CoA + sn-glycerol-3-phosphate → 1-acylglycerol-3P-15-tetra + CoA | cytosol | 2.3.1.15 | GPAM or GPAT3 or GPAT4 or GPAT2 | 12573444, 17170135, 17389595
MAR00520 | hexacosanoyl-CoA + sn-glycerol-3-phosphate → 1-acylglycerol-3P-hexacosa + CoA | cytosol | 2.3.1.15 | GPAM or GPAT3 or GPAT4 or GPAT2 | 12573444, 17170135, 17389595
MAR00521 | hexacosenoyl-CoA + sn-glycerol-3-phosphate → 1-acylglycerol-3P-hexecose + CoA | cytosol | 2.3.1.15 | GPAM or GPAT3 or GPAT4 or GPAT2 | 12573444, 17170135, 17389595
MAR00522 | linolenoyl-CoA + sn-glycerol-3-phosphate → 1-acylglycerol-3P-linolen + CoA | cytosol | 2.3.1.15 | GPAM or GPAT3 or GPAT4 or GPAT2 | 12573444, 17170135, 17389595
MAR00523 | (6Z,9Z,12Z,15Z)-octadecatetraenoyl-CoA + sn-glycerol-3-phosphate → 1-acylglycerol-3P-6,9,12,15-octa + CoA | cytosol | 2.3.1.15 | GPAM or GPAT3 or GPAT4 or GPAT2 | 12573444, 17170135, 17389595
MAR00524 | (8Z,11Z,14Z,17Z)-eicosatetraenoyl-CoA + sn-glycerol-3-phosphate → 1-acylglycerol-3P-8,11,14,17-eico + CoA | cytosol | 2.3.1.15 | GPAM or GPAT3 or GPAT4 or GPAT2 | 12573444, 17170135, 17389595
MAR00525 | (5Z,8Z,11Z,14Z,17Z)-eicosapentaenoyl-CoA + sn-glycerol-3-phosphate → 1-acylglycerol-3P-5,8,11,14,17-eico + CoA | cytosol | 2.3.1.15 | GPAM or GPAT3 or GPAT4 or GPAT2 | 12573444, 17170135, 17389595
MAR00526 | (7Z,10Z,13Z,16Z,19Z)-docosapentaenoyl-CoA + sn-glycerol-3-phosphate → 1-acylglycerol-3P-7,10,13,16,19-docosa + CoA | cytosol | 2.3.1.15 | GPAM or GPAT3 or GPAT4 or GPAT2 | 12573444, 17170135, 17389595
MAR00527 | (9Z,12Z,15Z,18Z,21Z)-tetracosapentaenoyl-CoA + sn-glycerol-3-phosphate → 1-acylglycerol-3P-9,12,15,18,21-tetra + CoA | cytosol | 2.3.1.15 | GPAM or GPAT3 or GPAT4 or GPAT2 | 12573444, 17170135, 17389595
MAR00528 | (6Z,9Z,12Z,15Z,18Z,21Z)-tetracosahexaenoyl-CoA + sn-glycerol-3-phosphate → 1-acylglycerol-3P-6,9,12,15,18,21-tetra + CoA | cytosol | 2.3.1.15 | GPAM or GPAT3 or GPAT4 or GPAT2 | 12573444, 17170135, 17389595
MAR00529 | (4Z,7Z,10Z,13Z,16Z,19Z)-docosahexaenoyl-CoA + sn-glycerol-3-phosphate → 1-acylglycerol-3P-4,7,10,13,16,19-doco + CoA | cytosol | 2.3.1.15 | GPAM or GPAT3 or GPAT4 or GPAT2 | 12573444, 17170135, 17389595
MAR00530 | (11Z,14Z,17Z)-eicosatrienoyl-CoA + sn-glycerol-3-phosphate → 1-acylglycerol-3P-11,14,17-eico + CoA | cytosol | 2.3.1.15 | GPAM or GPAT3 or GPAT4 or GPAT2 | 12573444, 17170135, 17389595
MAR00531 | 13,16,19-docosatrienoyl-CoA + sn-glycerol-3-phosphate → 1-acylglycerol-3P-13,16,19-doco + CoA | cytosol | 2.3.1.15 | GPAM or GPAT3 or GPAT4 or GPAT2 | 12573444, 17170135, 17389595
MAR00532 | 10,13,16,19-docosatetraenoyl-CoA + sn-glycerol-3-phosphate → 1-acylglycerol-3P-10,13,16,19-doco + CoA | cytosol | 2.3.1.15 | GPAM or GPAT3 or GPAT4 or GPAT2 | 12573444, 17170135, 17389595
MAR00533 | 12,15,18,21-tetracosatetraenoyl-CoA + sn-glycerol-3-phosphate → 1-acylglycerol-3P-12,15,18,21-tetra + CoA | cytosol | 2.3.1.15 | GPAM or GPAT3 or GPAT4 or GPAT2 | 12573444, 17170135, 17389595
MAR00534 | linoleoyl-CoA + sn-glycerol-3-phosphate → 1-acylglycerol-3P-lin + CoA | cytosol | 2.3.1.15 | GPAM or GPAT3 or GPAT4 or GPAT2 | 12573444, 17170135, 17389595
MAR00535 | gamma-linolenoyl-CoA + sn-glycerol-3-phosphate → 1-acylglycerol-3P-gamma-lin + CoA | cytosol | 2.3.1.15 | GPAM or GPAT3 or GPAT4 or GPAT2 | 12573444, 17170135, 17389595
MAR00536 | dihomo-gamma-linolenoyl-CoA + sn-glycerol-3-phosphate → 1-acylglycerol-3P-dihomo-gamma + CoA | cytosol | 2.3.1.15 | GPAM or GPAT3 or GPAT4 or GPAT2 | 12573444, 17170135, 17389595
MAR00537 | arachidonyl-CoA + sn-glycerol-3-phosphate → 1-acylglycerol-3P-arach + CoA | cytosol | 2.3.1.15 | GPAM or GPAT3 or GPAT4 or GPAT2 | 12573444, 17170135, 17389595
MAR00538 | (7Z,10Z,13Z,16Z)-docosatetraenoyl-CoA + sn-glycerol-3-phosphate → 1-acylglycerol-3P-7,10,13,16-docosa + CoA | cytosol | 2.3.1.15 | GPAM or GPAT3 or GPAT4 or GPAT2 | 12573444, 17170135, 17389595
MAR00539 | (9Z,12Z,15Z,18Z)-tetracosatetraenoyl-CoA + sn-glycerol-3-phosphate → 1-acylglycerol-3P-9,12,15,18-tetraco + CoA | cytosol | 2.3.1.15 | GPAM or GPAT3 or GPAT4 or GPAT2 | 12573444, 17170135, 17389595
MAR00540 | (6Z,9Z,12Z,15Z,18Z)-tetracosapentaenoyl-CoA + sn-glycerol-3-phosphate → 1-acylglycerol-3P-6,9,12,15,18-tetraco + CoA | cytosol | 2.3.1.15 | GPAM or GPAT3 or GPAT4 or GPAT2 | 12573444, 17170135, 17389595
MAR00541 | (4Z,7Z,10Z,13Z,16Z)-docosapentaenoyl-CoA + sn-glycerol-3-phosphate → 1-acylglycerol-3P-4,7,10,13,16-docosa + CoA | cytosol | 2.3.1.15 | GPAM or GPAT3 or GPAT4 or GPAT2 | 12573444, 17170135, 17389595
MAR00542 | (11Z,14Z)-eicosadienoyl-CoA + sn-glycerol-3-phosphate → 1-acylglycerol-3P-11,14-eicosa + CoA | cytosol | 2.3.1.15 | GPAM or GPAT3 or GPAT4 or GPAT2 | 12573444, 17170135, 17389595
MAR00543 | (13Z,16Z)-docosadienoyl-CoA + sn-glycerol-3-phosphate → 1-acylglycerol-3P-13,16-docosa + CoA | cytosol | 2.3.1.15 | GPAM or GPAT3 or GPAT4 or GPAT2 | 12573444, 17170135, 17389595
MAR00544 | 10,13,16-docosatrienoyl-CoA + sn-glycerol-3-phosphate → 1-acylglycerol-3P-10,13,16-docosa + CoA | cytosol | 2.3.1.15 | GPAM or GPAT3 or GPAT4 or GPAT2 | 12573444, 17170135, 17389595
MAR00673 | 1-acylglycerol-LD-TG1 pool + ATP → ADP + H+ + 1-acylglycerol-3P pool | cytosol | 2.7.1.94 | AGK | -
MAR00588 | 1-acylglycerol-3P pool + acyl-CoA pool → CoA + phosphatidate-LD-TAG pool | cytosol | 2.3.1.51 | ABHD5 or AGPAT4 or MBOAT2 or AGPAT5 or AGPAT3 or AGPAT2 or MBOAT1 or LCLAT1 or AGPAT1 | 16620771
MAR00596 | H2O + phosphatidate-LD-TAG pool → 1,2-diacylglycerol-LD-TAG pool + Pi | cytosol | 3.1.3.4 | PLPP1 or LPIN2 or PLPPR2 or PLPPR4 or PLPPR3 or LPIN3 or LPIN1 or PLPP2 or PLPP5 or PLPP3 or PLPP4 | 15258914, 8403799 Closed in the default model.
MAR00674 | 1-acylglycerol-LD-PC pool + ATP → ADP + H+ + 1-acylglycerol-3P pool | cytosol | 2.7.1.94 | AGK | -
MAR00675 | 1-acylglycerol-LD-PE pool + ATP → ADP + H+ + 1-acylglycerol-3P pool | cytosol | 2.7.1.94 | AGK | -
MAR00676 | 1-acylglycerol-LD-PS pool + ATP → ADP + H+ + 1-acylglycerol-3P pool | cytosol | 2.7.1.94 | AGK | -
MAR00677 | 1-acylglycerol-LD-PI pool + ATP → ADP + H+ + 1-acylglycerol-3P pool | cytosol | 2.7.1.94 | AGK | -
MAR00678 | 1-acylglycerol-LD-SM pool + ATP → ADP + H+ + 1-acylglycerol-3P pool | cytosol | 2.7.1.94 | AGK | -
MAR04296 | ethanolamine-phosphate + H2O → acetaldehyde + H+ + NH3 + Pi | cytosol | 4.2.3.2 | ETNPPL | 5498429 Closed in the default model.
MAR04390 | DHAP + H2O → glycerone + Pi | extracellular | 3.1.3.1 | ALPL or ALPP or ALPG or ALPI | 1730777, 3042787 Closed in the default model.
MAR05254 | H2O + PC-LD pool → 2-lysolecithin pool + H+ + fatty acid pool | lysosome | 3.1.1.4 | PLA2G10 or PLA2G3 or PLA2G4C or PLA2G4A or PLA2G2D or PLA2G12A or PLA2G5 or PLA2G12B or PLA2G2F or PLA2G4D or PLB1 or PLA2G4F or JMJD7-PLA2G4B or PLA2G1B or PLAAT3 or PLA2G6 or PLA2G2C or PLA2G4E or PLA2G2A or PLA2G2E or PLA2G4B | 11275266, 14744027, 7356635 Closed in the default model.

Genes: AKR1B1, AKR1A1, ADH6, ADH1A, ADH7, ADH1B, ADH5, AKR1B10, ADH4, ADH1C, ALDH3A2, ALDH2, ALDH1B1, ALDH9A1, ALDH7A1, GPAM, GPAT3, GPAT4, GPAT2, ABHD5, AGPAT4, MBOAT2, AGPAT5, AGPAT3, AGPAT2, MBOAT1, LCLAT1, AGPAT1, PLPP1, LPIN2, PLPPR2, PLPPR4, PLPPR3, LPIN3, LPIN1, PLPP2, PLPP5, PLPP3, PLPP4, AGK, ETNPPL, ALPL, ALPP, ALPG, ALPI, PLA2G10, PLA2G3, PLA2G4C, PLA2G4A, PLA2G2D, PLA2G12A, PLA2G5, PLA2G12B, PLA2G2F, PLA2G4D, PLB1, PLA2G4F, JMJD7-PLA2G4B, PLA2G1B, PLAAT3, PLA2G6, PLA2G2C, PLA2G4E, PLA2G2A, PLA2G2E, PLA2G4B